One subsystem of AGORA2 Escherichia coli DEC14D, a genome-scale metabolic model of Escherichia coli DEC14D, version 2.01: 6 reactions and 7 genes.

1. 4 hydroxybenzoate carboxy lyase phenol forming
   4-hydroxybenzoate + proton <-> Carbon dioxide + Phenol  (cytosol)
   Genes: BE27_RS01470

2. 4-Nitrophenyl phosphate phosphohydrolase, EC 3.1.3.1, 3.1.3.2, 3.1.3.41
   4-nitrophenyl phosphate(2-) + Water -> proton + hydrogenphosphate + 4-Hydroxynitrobenzene, p-Nitrophenol  (cytosol)
   Genes: BE27_RS21825 or WP_001440259.1 or WP_001180881.1

3. ATP:anthranilate N-adenylyltransferase
   anthranilate + ATP <-> N-Adenylylanthranilate + Diphosphate  (cytosol)
   Genes: BE27_RS22900

4. 4-aminobenzoate,NADPH:oxygen oxidoreductase (1-hydroxylating, decarboxylating)
   4-Aminobenzoate + 2 proton + Nicotinamide adenine dinucleotide phosphate - reduced + O2 -> 4-Aminophenol + Carbon dioxide + Water + Nicotinamide adenine dinucleotide phosphate  (cytosol)
   Genes: BE27_RS00695

5. 4-aminobenzoate,NADH:oxygen oxidoreductase (1-hydroxylating, decarboxylating)
   4-Aminobenzoate + 2 proton + Nicotinamide adenine dinucleotide - reduced + O2 -> 4-Aminophenol + Carbon dioxide + Water + Nicotinamide adenine dinucleotide  (cytosol)
   Genes: BE27_RS00695

6. Acylamide aminohydrolase, EC 3.5.1.4
   Benzamide + Water -> benzoate + Ammonium  (cytosol)
   Genes: BE27_RS22520

Genes: BE27_RS01470, BE27_RS21825, WP_001440259.1, WP_001180881.1, BE27_RS22900, BE27_RS00695, BE27_RS22520

Subsystem: Aminobenzoate degradation